pcYeast (hongzhonglu/Unified_Yeast_GEMs_Database): Reactions with no subsystem (part 93 of 154)
Organism: Saccharomyces cerevisiae S288C
16594 reactions and 677 genes.

11828. biosynthesis of YMR062C Peptide (YMR062C_translation)
   1828 H2O + 944 ATP + 884 GTP + 9 Ala-tRNA(GCA) + 6 Ala-tRNA(GCC) + 4 Ala-tRNA(GCG) + 15 Ala-tRNA(GCU) + 3 Arg-tRNA(AGA) + 5 Arg-tRNA(CGU) + 13 Asn-tRNA(AAC) + 16 Asn-tRNA(AAU) + 10 Asp-tRNA(GAC) + 18 Asp-tRNA(GAU) + 8 Gln-tRNA(CAA) + 7 Gln-tRNA(CAG) + 17 Glu-tRNA(GAA) + 3 Glu-tRNA(GAG) + 5 Gly-tRNA(GGC) + 3 Gly-tRNA(GGG) + 18 Gly-tRNA(GGU) + 2 His-tRNA(CAU) + 7 Ile-tRNA(AUA) + 8 Ile-tRNA(AUC) + 14 Ile-tRNA(AUU) + 4 Leu-tRNA(CUA) + 5 Leu-tRNA(CUG) + 6 Leu-tRNA(CUU) + 8 Leu-tRNA(UUA) + 18 Leu-tRNA(UUG) + 24 Lys-tRNA(AAA) + 11 Lys-tRNA(AAG) + Met1-tRNA(AUG1) + 11 Met2-tRNA(AUG) + 7 Phe-tRNA(UUC) + 11 Phe-tRNA(UUU) + 3 Pro-tRNA(CCA) + Pro-tRNA(CCC) + 5 Pro-tRNA(CCU) + 5 Ser-tRNA(AGC) + 10 Ser-tRNA(UCA) + Ser-tRNA(UCC) + 5 Ser-tRNA(UCG) + 12 Ser-tRNA(UCU) + 12 Thr-tRNA(ACA) + 11 Thr-tRNA(ACC) + 12 Thr-tRNA(ACU) + 3 Trp-tRNA(UGG) + 3 Tyr-tRNA(UAC) + 5 Tyr-tRNA(UAU) + 7 Val-tRNA(GUA) + 11 Val-tRNA(GUC) + 4 Val-tRNA(GUG) + 11 Val-tRNA(GUU) + Arg-tRNA(AGG) + 3 Arg-tRNA(CGC) + 2 Cys-tRNA(UGC) + 5 Cys-tRNA(UGU) + 6 Gly-tRNA(GGA) + Pro-tRNA(CCG) + 2 Ser-tRNA(AGU) + 2 Thr-tRNA(ACG) + Arg-tRNA(CGA) => 1828 H+ + 1828 phosphate + 944 ADP + 884 GDP + 24 tRNA(AAA) + 13 tRNA(AAC) + 11 tRNA(AAG) + 16 tRNA(AAU) + 12 tRNA(ACA) + 11 tRNA(ACC) + 12 tRNA(ACU) + 3 tRNA(AGA) + 5 tRNA(AGC) + 7 tRNA(AUA) + 8 tRNA(AUC) + 11 tRNA(AUG) + tRNA(AUG1) + 14 tRNA(AUU) + 8 tRNA(CAA) + 7 tRNA(CAG) + 2 tRNA(CAU) + 3 tRNA(CCA) + tRNA(CCC) + 5 tRNA(CCU) + 5 tRNA(CGU) + 4 tRNA(CUA) + 5 tRNA(CUG) + 6 tRNA(CUU) + 17 tRNA(GAA) + 10 tRNA(GAC) + 3 tRNA(GAG) + 18 tRNA(GAU) + 9 tRNA(GCA) + 6 tRNA(GCC) + 4 tRNA(GCG) + 15 tRNA(GCU) + 5 tRNA(GGC) + 3 tRNA(GGG) + 18 tRNA(GGU) + 7 tRNA(GUA) + 11 tRNA(GUC) + 4 tRNA(GUG) + 11 tRNA(GUU) + 3 tRNA(UAC) + 5 tRNA(UAU) + 10 tRNA(UCA) + tRNA(UCC) + 5 tRNA(UCG) + 12 tRNA(UCU) + 3 tRNA(UGG) + 8 tRNA(UUA) + 7 tRNA(UUC) + 18 tRNA(UUG) + 11 tRNA(UUU) + 2 tRNA(ACG) + tRNA(AGG) + 2 tRNA(AGU) + tRNA(CCG) + 3 tRNA(CGC) + 6 tRNA(GGA) + 2 tRNA(UGC) + 5 tRNA(UGU) + tRNA(CGA) + YMR062C_peptide  (cytoplasm)
   Genes: Ribosome

11829. biosynthesis of YMR083W Peptide (YMR083W_translation)
   1574 H2O + 822 ATP + 752 GTP + 7 Ala-tRNA(GCA) + 9 Ala-tRNA(GCC) + 2 Ala-tRNA(GCG) + 13 Ala-tRNA(GCU) + 9 Arg-tRNA(AGA) + Arg-tRNA(CGU) + 6 Asn-tRNA(AAC) + 6 Asn-tRNA(AAU) + 7 Asp-tRNA(GAC) + 11 Asp-tRNA(GAU) + 9 Gln-tRNA(CAA) + Gln-tRNA(CAG) + 15 Glu-tRNA(GAA) + 5 Glu-tRNA(GAG) + 5 Gly-tRNA(GGC) + 2 Gly-tRNA(GGG) + 31 Gly-tRNA(GGU) + 2 His-tRNA(CAC) + 7 His-tRNA(CAU) + Ile-tRNA(AUA) + 11 Ile-tRNA(AUC) + 10 Ile-tRNA(AUU) + 6 Leu-tRNA(CUA) + 2 Leu-tRNA(CUG) + 2 Leu-tRNA(CUU) + 10 Leu-tRNA(UUA) + 13 Leu-tRNA(UUG) + 19 Lys-tRNA(AAA) + 13 Lys-tRNA(AAG) + Met1-tRNA(AUG1) + 4 Met2-tRNA(AUG) + 7 Phe-tRNA(UUC) + 5 Phe-tRNA(UUU) + 9 Pro-tRNA(CCA) + 2 Pro-tRNA(CCC) + 5 Pro-tRNA(CCU) + 2 Ser-tRNA(AGC) + 5 Ser-tRNA(UCA) + 5 Ser-tRNA(UCC) + 13 Ser-tRNA(UCU) + 4 Thr-tRNA(ACA) + 6 Thr-tRNA(ACC) + 6 Thr-tRNA(ACU) + 5 Trp-tRNA(UGG) + 5 Tyr-tRNA(UAC) + 7 Tyr-tRNA(UAU) + 7 Val-tRNA(GUA) + 10 Val-tRNA(GUC) + 2 Val-tRNA(GUG) + 17 Val-tRNA(GUU) + Arg-tRNA(AGG) + Cys-tRNA(UGC) + 6 Cys-tRNA(UGU) + Gly-tRNA(GGA) + Ser-tRNA(AGU) + 3 Thr-tRNA(ACG) => 1574 H+ + 1574 phosphate + 822 ADP + 752 GDP + 19 tRNA(AAA) + 6 tRNA(AAC) + 13 tRNA(AAG) + 6 tRNA(AAU) + 4 tRNA(ACA) + 6 tRNA(ACC) + 6 tRNA(ACU) + 9 tRNA(AGA) + 2 tRNA(AGC) + tRNA(AUA) + 11 tRNA(AUC) + 4 tRNA(AUG) + tRNA(AUG1) + 10 tRNA(AUU) + 9 tRNA(CAA) + 2 tRNA(CAC) + tRNA(CAG) + 7 tRNA(CAU) + 9 tRNA(CCA) + 2 tRNA(CCC) + 5 tRNA(CCU) + tRNA(CGU) + 6 tRNA(CUA) + 2 tRNA(CUG) + 2 tRNA(CUU) + 15 tRNA(GAA) + 7 tRNA(GAC) + 5 tRNA(GAG) + 11 tRNA(GAU) + 7 tRNA(GCA) + 9 tRNA(GCC) + 2 tRNA(GCG) + 13 tRNA(GCU) + 5 tRNA(GGC) + 2 tRNA(GGG) + 31 tRNA(GGU) + 7 tRNA(GUA) + 10 tRNA(GUC) + 2 tRNA(GUG) + 17 tRNA(GUU) + 5 tRNA(UAC) + 7 tRNA(UAU) + 5 tRNA(UCA) + 5 tRNA(UCC) + 13 tRNA(UCU) + 5 tRNA(UGG) + 10 tRNA(UUA) + 7 tRNA(UUC) + 13 tRNA(UUG) + 5 tRNA(UUU) + 3 tRNA(ACG) + tRNA(AGG) + tRNA(AGU) + tRNA(GGA) + tRNA(UGC) + 6 tRNA(UGU) + YMR083W_peptide  (cytoplasm)
   Genes: Ribosome

11830. biosynthesis of YMR088C Peptide (YMR088C_translation)
   2459 H2O + 1333 ATP + 1126 GTP + 14 Ala-tRNA(GCA) + 7 Ala-tRNA(GCC) + 5 Ala-tRNA(GCG) + 9 Ala-tRNA(GCU) + 8 Arg-tRNA(AGA) + 3 Arg-tRNA(CGU) + 6 Asn-tRNA(AAC) + 17 Asn-tRNA(AAU) + 4 Asp-tRNA(GAC) + 8 Asp-tRNA(GAU) + 11 Gln-tRNA(CAA) + 5 Gln-tRNA(CAG) + 15 Glu-tRNA(GAA) + 6 Glu-tRNA(GAG) + 5 Gly-tRNA(GGC) + 5 Gly-tRNA(GGG) + 17 Gly-tRNA(GGU) + 3 His-tRNA(CAC) + 3 His-tRNA(CAU) + 17 Ile-tRNA(AUA) + 8 Ile-tRNA(AUC) + 24 Ile-tRNA(AUU) + 11 Leu-tRNA(CUA) + 2 Leu-tRNA(CUC) + 7 Leu-tRNA(CUG) + 11 Leu-tRNA(CUU) + 20 Leu-tRNA(UUA) + 27 Leu-tRNA(UUG) + 13 Lys-tRNA(AAA) + 11 Lys-tRNA(AAG) + Met1-tRNA(AUG1) + 9 Met2-tRNA(AUG) + 15 Phe-tRNA(UUC) + 26 Phe-tRNA(UUU) + 6 Pro-tRNA(CCA) + 5 Pro-tRNA(CCC) + 7 Pro-tRNA(CCU) + 8 Ser-tRNA(AGC) + 17 Ser-tRNA(UCA) + 7 Ser-tRNA(UCC) + 5 Ser-tRNA(UCG) + 9 Ser-tRNA(UCU) + 8 Thr-tRNA(ACA) + 10 Thr-tRNA(ACC) + 8 Thr-tRNA(ACU) + 8 Trp-tRNA(UGG) + 9 Tyr-tRNA(UAC) + 17 Tyr-tRNA(UAU) + 10 Val-tRNA(GUA) + 6 Val-tRNA(GUC) + 8 Val-tRNA(GUG) + 15 Val-tRNA(GUU) + 3 Arg-tRNA(AGG) + 2 Arg-tRNA(CGC) + 3 Arg-tRNA(CGG) + 3 Cys-tRNA(UGC) + 6 Cys-tRNA(UGU) + 10 Gly-tRNA(GGA) + Pro-tRNA(CCG) + 11 Ser-tRNA(AGU) + 7 Thr-tRNA(ACG) => 2459 H+ + 2459 phosphate + 1333 ADP + 1126 GDP + 13 tRNA(AAA) + 6 tRNA(AAC) + 11 tRNA(AAG) + 17 tRNA(AAU) + 8 tRNA(ACA) + 10 tRNA(ACC) + 8 tRNA(ACU) + 8 tRNA(AGA) + 8 tRNA(AGC) + 17 tRNA(AUA) + 8 tRNA(AUC) + 9 tRNA(AUG) + tRNA(AUG1) + 24 tRNA(AUU) + 11 tRNA(CAA) + 3 tRNA(CAC) + 5 tRNA(CAG) + 3 tRNA(CAU) + 6 tRNA(CCA) + 5 tRNA(CCC) + 7 tRNA(CCU) + 3 tRNA(CGU) + 11 tRNA(CUA) + 2 tRNA(CUC) + 7 tRNA(CUG) + 11 tRNA(CUU) + 15 tRNA(GAA) + 4 tRNA(GAC) + 6 tRNA(GAG) + 8 tRNA(GAU) + 14 tRNA(GCA) + 7 tRNA(GCC) + 5 tRNA(GCG) + 9 tRNA(GCU) + 5 tRNA(GGC) + 5 tRNA(GGG) + 17 tRNA(GGU) + 10 tRNA(GUA) + 6 tRNA(GUC) + 8 tRNA(GUG) + 15 tRNA(GUU) + 9 tRNA(UAC) + 17 tRNA(UAU) + 17 tRNA(UCA) + 7 tRNA(UCC) + 5 tRNA(UCG) + 9 tRNA(UCU) + 8 tRNA(UGG) + 20 tRNA(UUA) + 15 tRNA(UUC) + 27 tRNA(UUG) + 26 tRNA(UUU) + 7 tRNA(ACG) + 3 tRNA(AGG) + 11 tRNA(AGU) + tRNA(CCG) + 2 tRNA(CGC) + 3 tRNA(CGG) + 10 tRNA(GGA) + 3 tRNA(UGC) + 6 tRNA(UGU) + YMR088C_peptide  (cytoplasm)
   Genes: Ribosome

11831. biosynthesis of YMR101C Peptide (YMR101C_translation)
   1374 H2O + 686 ATP + 688 GTP + 4 Ala-tRNA(GCA) + 5 Ala-tRNA(GCC) + Ala-tRNA(GCG) + 3 Ala-tRNA(GCU) + 11 Arg-tRNA(AGA) + Arg-tRNA(CGU) + 3 Asn-tRNA(AAC) + 14 Asn-tRNA(AAU) + 4 Asp-tRNA(GAC) + 11 Asp-tRNA(GAU) + 3 Gln-tRNA(CAA) + 6 Gln-tRNA(CAG) + 19 Glu-tRNA(GAA) + Glu-tRNA(GAG) + Gly-tRNA(GGC) + 3 Gly-tRNA(GGG) + 5 Gly-tRNA(GGU) + His-tRNA(CAC) + 8 His-tRNA(CAU) + 8 Ile-tRNA(AUA) + 4 Ile-tRNA(AUC) + 12 Ile-tRNA(AUU) + 7 Leu-tRNA(CUA) + 2 Leu-tRNA(CUC) + 2 Leu-tRNA(CUG) + 3 Leu-tRNA(CUU) + 10 Leu-tRNA(UUA) + 9 Leu-tRNA(UUG) + 26 Lys-tRNA(AAA) + 6 Lys-tRNA(AAG) + Met1-tRNA(AUG1) + 13 Met2-tRNA(AUG) + 6 Phe-tRNA(UUC) + 19 Phe-tRNA(UUU) + 7 Pro-tRNA(CCA) + 4 Pro-tRNA(CCC) + 3 Pro-tRNA(CCU) + 3 Ser-tRNA(AGC) + 10 Ser-tRNA(UCA) + 5 Ser-tRNA(UCC) + Ser-tRNA(UCG) + 5 Ser-tRNA(UCU) + 5 Thr-tRNA(ACA) + 3 Thr-tRNA(ACC) + 4 Thr-tRNA(ACU) + 5 Trp-tRNA(UGG) + 5 Tyr-tRNA(UAC) + 7 Tyr-tRNA(UAU) + 11 Val-tRNA(GUA) + Val-tRNA(GUC) + 3 Val-tRNA(GUG) + 6 Val-tRNA(GUU) + 6 Arg-tRNA(AGG) + Arg-tRNA(CGG) + 2 Cys-tRNA(UGC) + 3 Cys-tRNA(UGU) + 3 Gly-tRNA(GGA) + 4 Ser-tRNA(AGU) + 4 Thr-tRNA(ACG) => 1374 H+ + 1374 phosphate + 686 ADP + 688 GDP + 26 tRNA(AAA) + 3 tRNA(AAC) + 6 tRNA(AAG) + 14 tRNA(AAU) + 5 tRNA(ACA) + 3 tRNA(ACC) + 4 tRNA(ACU) + 11 tRNA(AGA) + 3 tRNA(AGC) + 8 tRNA(AUA) + 4 tRNA(AUC) + 13 tRNA(AUG) + tRNA(AUG1) + 12 tRNA(AUU) + 3 tRNA(CAA) + tRNA(CAC) + 6 tRNA(CAG) + 8 tRNA(CAU) + 7 tRNA(CCA) + 4 tRNA(CCC) + 3 tRNA(CCU) + tRNA(CGU) + 7 tRNA(CUA) + 2 tRNA(CUC) + 2 tRNA(CUG) + 3 tRNA(CUU) + 19 tRNA(GAA) + 4 tRNA(GAC) + tRNA(GAG) + 11 tRNA(GAU) + 4 tRNA(GCA) + 5 tRNA(GCC) + tRNA(GCG) + 3 tRNA(GCU) + tRNA(GGC) + 3 tRNA(GGG) + 5 tRNA(GGU) + 11 tRNA(GUA) + tRNA(GUC) + 3 tRNA(GUG) + 6 tRNA(GUU) + 5 tRNA(UAC) + 7 tRNA(UAU) + 10 tRNA(UCA) + 5 tRNA(UCC) + tRNA(UCG) + 5 tRNA(UCU) + 5 tRNA(UGG) + 10 tRNA(UUA) + 6 tRNA(UUC) + 9 tRNA(UUG) + 19 tRNA(UUU) + 4 tRNA(ACG) + 6 tRNA(AGG) + 4 tRNA(AGU) + tRNA(CGG) + 3 tRNA(GGA) + 2 tRNA(UGC) + 3 tRNA(UGU) + YMR101C_peptide  (cytoplasm)
   Genes: Ribosome

11832. biosynthesis of YMR105C Peptide (YMR105C_translation)
   2357 H2O + 1217 ATP + 1140 GTP + 6 Ala-tRNA(GCA) + 16 Ala-tRNA(GCC) + 2 Ala-tRNA(GCG) + 15 Ala-tRNA(GCU) + 7 Arg-tRNA(AGA) + 9 Arg-tRNA(CGU) + 16 Asn-tRNA(AAC) + 12 Asn-tRNA(AAU) + 14 Asp-tRNA(GAC) + 22 Asp-tRNA(GAU) + 11 Gln-tRNA(CAA) + 2 Gln-tRNA(CAG) + 27 Glu-tRNA(GAA) + 8 Glu-tRNA(GAG) + 5 Gly-tRNA(GGC) + 2 Gly-tRNA(GGG) + 42 Gly-tRNA(GGU) + 2 His-tRNA(CAC) + 9 His-tRNA(CAU) + 4 Ile-tRNA(AUA) + 12 Ile-tRNA(AUC) + 28 Ile-tRNA(AUU) + 3 Leu-tRNA(CUA) + Leu-tRNA(CUC) + 3 Leu-tRNA(CUG) + 6 Leu-tRNA(CUU) + 13 Leu-tRNA(UUA) + 12 Leu-tRNA(UUG) + 20 Lys-tRNA(AAA) + 29 Lys-tRNA(AAG) + Met1-tRNA(AUG1) + 7 Met2-tRNA(AUG) + 18 Phe-tRNA(UUC) + 11 Phe-tRNA(UUU) + 17 Pro-tRNA(CCA) + Pro-tRNA(CCC) + 6 Pro-tRNA(CCU) + Ser-tRNA(AGC) + 8 Ser-tRNA(UCA) + 8 Ser-tRNA(UCC) + 5 Ser-tRNA(UCG) + 14 Ser-tRNA(UCU) + 8 Thr-tRNA(ACA) + 9 Thr-tRNA(ACC) + 11 Thr-tRNA(ACU) + 7 Trp-tRNA(UGG) + 15 Tyr-tRNA(UAC) + 12 Tyr-tRNA(UAU) + 3 Val-tRNA(GUA) + 10 Val-tRNA(GUC) + 2 Val-tRNA(GUG) + 17 Val-tRNA(GUU) + Arg-tRNA(AGG) + Cys-tRNA(UGC) + 5 Cys-tRNA(UGU) + 3 Gly-tRNA(GGA) + 3 Pro-tRNA(CCG) + 2 Ser-tRNA(AGU) + 5 Thr-tRNA(ACG) => 2357 H+ + 2357 phosphate + 1217 ADP + 1140 GDP + 20 tRNA(AAA) + 16 tRNA(AAC) + 29 tRNA(AAG) + 12 tRNA(AAU) + 8 tRNA(ACA) + 9 tRNA(ACC) + 11 tRNA(ACU) + 7 tRNA(AGA) + tRNA(AGC) + 4 tRNA(AUA) + 12 tRNA(AUC) + 7 tRNA(AUG) + tRNA(AUG1) + 28 tRNA(AUU) + 11 tRNA(CAA) + 2 tRNA(CAC) + 2 tRNA(CAG) + 9 tRNA(CAU) + 17 tRNA(CCA) + tRNA(CCC) + 6 tRNA(CCU) + 9 tRNA(CGU) + 3 tRNA(CUA) + tRNA(CUC) + 3 tRNA(CUG) + 6 tRNA(CUU) + 27 tRNA(GAA) + 14 tRNA(GAC) + 8 tRNA(GAG) + 22 tRNA(GAU) + 6 tRNA(GCA) + 16 tRNA(GCC) + 2 tRNA(GCG) + 15 tRNA(GCU) + 5 tRNA(GGC) + 2 tRNA(GGG) + 42 tRNA(GGU) + 3 tRNA(GUA) + 10 tRNA(GUC) + 2 tRNA(GUG) + 17 tRNA(GUU) + 15 tRNA(UAC) + 12 tRNA(UAU) + 8 tRNA(UCA) + 8 tRNA(UCC) + 5 tRNA(UCG) + 14 tRNA(UCU) + 7 tRNA(UGG) + 13 tRNA(UUA) + 18 tRNA(UUC) + 12 tRNA(UUG) + 11 tRNA(UUU) + 5 tRNA(ACG) + tRNA(AGG) + 2 tRNA(AGU) + 3 tRNA(CCG) + 3 tRNA(GGA) + tRNA(UGC) + 5 tRNA(UGU) + YMR105C_peptide  (cytoplasm)
   Genes: Ribosome

11833. YMR105C folding (YMR105C_folding_cytoplasm)
   YMR105C_peptide => YMR105C_folding  (cytoplasm)

11834. YMR105C Misfolding (YMR105C_misfolding_cytoplasm)
   YMR105C_folding => YMR105C_misfolding  (cytoplasm)

11835. YMR105C refolding (YMR105C_refolding_cytoplasm)
   YMR105C_misfolding => YMR105C_folding  (cytoplasm)

11836. YMR105C complex formation from its foldings (YMR105C_complex_formation_cytoplasm)
   YMR105C_folding => YMR105C_complex  (cytoplasm)

11837. YMR105C complex degradation_cytoplasm (YMR105C_complex_degradation_cytoplasm)
   YMR105C_complex => YMR105C_subunit  (cytoplasm)

11838. degradation of YMR105C Peptide (YMR105C_subunit_degradation)
   739 H2O + 739 ATP + YMR105C_subunit => 739 H+ + 739 phosphate + 35 L-glutamate + 8 L-methionine + 39 L-alanine + 13 L-glutamine + 739 ADP + 36 L-aspartate + 52 L-glycine + 17 L-arginine + 28 L-asparagine + 38 L-serine + 6 L-cysteine + 11 L-histidine + 44 L-isoleucine + 27 L-proline + 33 L-threonine + 7 L-tryptophan + 27 L-tyrosine + 38 L-leucine + 49 L-lysine + 29 L-phenylalanine + 32 L-valine  (cytoplasm)
   Genes: Proteasome

11839. YMR105C Misfolding degradation (YMR105C_degradation_misfolding_cytoplasm)
   YMR105C_misfolding => YMR105C_subunit  (cytoplasm)

11840. biosynthesis of YMR108W Peptide (YMR108W_translation)
   3090 H2O + 1714 ATP + 1376 GTP + 18 Ala-tRNA(GCA) + 15 Ala-tRNA(GCC) + 3 Ala-tRNA(GCG) + 29 Ala-tRNA(GCU) + 14 Arg-tRNA(AGA) + 10 Arg-tRNA(CGU) + 18 Asn-tRNA(AAC) + 12 Asn-tRNA(AAU) + 14 Asp-tRNA(GAC) + 18 Asp-tRNA(GAU) + 28 Gln-tRNA(CAA) + 4 Gln-tRNA(CAG) + 26 Glu-tRNA(GAA) + 13 Glu-tRNA(GAG) + 4 Gly-tRNA(GGC) + 4 Gly-tRNA(GGG) + 43 Gly-tRNA(GGU) + 6 His-tRNA(CAC) + 10 His-tRNA(CAU) + 10 Ile-tRNA(AUA) + 8 Ile-tRNA(AUC) + 19 Ile-tRNA(AUU) + 9 Leu-tRNA(CUA) + 2 Leu-tRNA(CUC) + 3 Leu-tRNA(CUG) + 4 Leu-tRNA(CUU) + 16 Leu-tRNA(UUA) + 18 Leu-tRNA(UUG) + 25 Lys-tRNA(AAA) + 20 Lys-tRNA(AAG) + Met1-tRNA(AUG1) + 20 Met2-tRNA(AUG) + 16 Phe-tRNA(UUC) + 11 Phe-tRNA(UUU) + 32 Pro-tRNA(CCA) + Pro-tRNA(CCC) + 10 Pro-tRNA(CCU) + 2 Ser-tRNA(AGC) + 7 Ser-tRNA(UCA) + 7 Ser-tRNA(UCC) + Ser-tRNA(UCG) + 15 Ser-tRNA(UCU) + 11 Thr-tRNA(ACA) + 6 Thr-tRNA(ACC) + 18 Thr-tRNA(ACU) + 7 Trp-tRNA(UGG) + 9 Tyr-tRNA(UAC) + 5 Tyr-tRNA(UAU) + 2 Val-tRNA(GUA) + 17 Val-tRNA(GUC) + 7 Val-tRNA(GUG) + 28 Val-tRNA(GUU) + 2 Arg-tRNA(AGG) + 4 Arg-tRNA(CGC) + Cys-tRNA(UGC) + 2 Cys-tRNA(UGU) + 3 Gly-tRNA(GGA) + Pro-tRNA(CCG) + 10 Ser-tRNA(AGU) + 8 Thr-tRNA(ACG) => 3090 H+ + 3090 phosphate + 1714 ADP + 1376 GDP + 25 tRNA(AAA) + 18 tRNA(AAC) + 20 tRNA(AAG) + 12 tRNA(AAU) + 11 tRNA(ACA) + 6 tRNA(ACC) + 18 tRNA(ACU) + 14 tRNA(AGA) + 2 tRNA(AGC) + 10 tRNA(AUA) + 8 tRNA(AUC) + 20 tRNA(AUG) + tRNA(AUG1) + 19 tRNA(AUU) + 28 tRNA(CAA) + 6 tRNA(CAC) + 4 tRNA(CAG) + 10 tRNA(CAU) + 32 tRNA(CCA) + tRNA(CCC) + 10 tRNA(CCU) + 10 tRNA(CGU) + 9 tRNA(CUA) + 2 tRNA(CUC) + 3 tRNA(CUG) + 4 tRNA(CUU) + 26 tRNA(GAA) + 14 tRNA(GAC) + 13 tRNA(GAG) + 18 tRNA(GAU) + 18 tRNA(GCA) + 15 tRNA(GCC) + 3 tRNA(GCG) + 29 tRNA(GCU) + 4 tRNA(GGC) + 4 tRNA(GGG) + 43 tRNA(GGU) + 2 tRNA(GUA) + 17 tRNA(GUC) + 7 tRNA(GUG) + 28 tRNA(GUU) + 9 tRNA(UAC) + 5 tRNA(UAU) + 7 tRNA(UCA) + 7 tRNA(UCC) + tRNA(UCG) + 15 tRNA(UCU) + 7 tRNA(UGG) + 16 tRNA(UUA) + 16 tRNA(UUC) + 18 tRNA(UUG) + 11 tRNA(UUU) + 8 tRNA(ACG) + 2 tRNA(AGG) + 10 tRNA(AGU) + tRNA(CCG) + 4 tRNA(CGC) + 3 tRNA(GGA) + tRNA(UGC) + 2 tRNA(UGU) + YMR108W_peptide  (cytoplasm)
   Genes: Ribosome

11841. biosynthesis of YMR113W Peptide (YMR113W_translation)
   1782 H2O + 926 ATP + 856 GTP + 9 Ala-tRNA(GCA) + 4 Ala-tRNA(GCC) + 3 Ala-tRNA(GCG) + 3 Ala-tRNA(GCU) + 9 Arg-tRNA(AGA) + 2 Arg-tRNA(CGU) + 10 Asn-tRNA(AAC) + 18 Asn-tRNA(AAU) + 6 Asp-tRNA(GAC) + 13 Asp-tRNA(GAU) + 11 Gln-tRNA(CAA) + 6 Gln-tRNA(CAG) + 17 Glu-tRNA(GAA) + 10 Glu-tRNA(GAG) + 5 Gly-tRNA(GGC) + 4 Gly-tRNA(GGG) + 11 Gly-tRNA(GGU) + 6 His-tRNA(CAC) + 7 His-tRNA(CAU) + 9 Ile-tRNA(AUA) + 3 Ile-tRNA(AUC) + 19 Ile-tRNA(AUU) + 7 Leu-tRNA(CUA) + 2 Leu-tRNA(CUC) + 5 Leu-tRNA(CUG) + 7 Leu-tRNA(CUU) + 18 Leu-tRNA(UUA) + 14 Leu-tRNA(UUG) + 13 Lys-tRNA(AAA) + 10 Lys-tRNA(AAG) + Met1-tRNA(AUG1) + 8 Met2-tRNA(AUG) + 3 Phe-tRNA(UUC) + 9 Phe-tRNA(UUU) + 6 Pro-tRNA(CCA) + 2 Pro-tRNA(CCC) + 5 Pro-tRNA(CCU) + Ser-tRNA(AGC) + 6 Ser-tRNA(UCA) + 5 Ser-tRNA(UCC) + 8 Ser-tRNA(UCU) + 9 Thr-tRNA(ACA) + 8 Thr-tRNA(ACC) + 7 Thr-tRNA(ACU) + 4 Trp-tRNA(UGG) + 7 Tyr-tRNA(UAC) + 6 Tyr-tRNA(UAU) + 11 Val-tRNA(GUA) + Val-tRNA(GUC) + 11 Val-tRNA(GUG) + 8 Val-tRNA(GUU) + 4 Arg-tRNA(AGG) + Arg-tRNA(CGC) + 3 Arg-tRNA(CGG) + 3 Cys-tRNA(UGC) + 8 Cys-tRNA(UGU) + 9 Gly-tRNA(GGA) + 4 Pro-tRNA(CCG) + 5 Ser-tRNA(AGU) + 3 Thr-tRNA(ACG) => 1782 H+ + 1782 phosphate + 926 ADP + 856 GDP + 13 tRNA(AAA) + 10 tRNA(AAC) + 10 tRNA(AAG) + 18 tRNA(AAU) + 9 tRNA(ACA) + 8 tRNA(ACC) + 7 tRNA(ACU) + 9 tRNA(AGA) + tRNA(AGC) + 9 tRNA(AUA) + 3 tRNA(AUC) + 8 tRNA(AUG) + tRNA(AUG1) + 19 tRNA(AUU) + 11 tRNA(CAA) + 6 tRNA(CAC) + 6 tRNA(CAG) + 7 tRNA(CAU) + 6 tRNA(CCA) + 2 tRNA(CCC) + 5 tRNA(CCU) + 2 tRNA(CGU) + 7 tRNA(CUA) + 2 tRNA(CUC) + 5 tRNA(CUG) + 7 tRNA(CUU) + 17 tRNA(GAA) + 6 tRNA(GAC) + 10 tRNA(GAG) + 13 tRNA(GAU) + 9 tRNA(GCA) + 4 tRNA(GCC) + 3 tRNA(GCG) + 3 tRNA(GCU) + 5 tRNA(GGC) + 4 tRNA(GGG) + 11 tRNA(GGU) + 11 tRNA(GUA) + tRNA(GUC) + 11 tRNA(GUG) + 8 tRNA(GUU) + 7 tRNA(UAC) + 6 tRNA(UAU) + 6 tRNA(UCA) + 5 tRNA(UCC) + 8 tRNA(UCU) + 4 tRNA(UGG) + 18 tRNA(UUA) + 3 tRNA(UUC) + 14 tRNA(UUG) + 9 tRNA(UUU) + 3 tRNA(ACG) + 4 tRNA(AGG) + 5 tRNA(AGU) + 4 tRNA(CCG) + tRNA(CGC) + 3 tRNA(CGG) + 9 tRNA(GGA) + 3 tRNA(UGC) + 8 tRNA(UGU) + YMR113W_peptide  (cytoplasm)
   Genes: Ribosome

11842. YMR113W folding (YMR113W_folding_cytoplasm)
   YMR113W_peptide => YMR113W_folding  (cytoplasm)

11843. YMR113W Misfolding (YMR113W_misfolding_cytoplasm)
   YMR113W_folding => YMR113W_misfolding  (cytoplasm)

11844. YMR113W refolding (YMR113W_refolding_cytoplasm)
   YMR113W_misfolding => YMR113W_folding  (cytoplasm)

11845. YMR113W complex formation from its foldings (YMR113W_complex_formation_cytoplasm)
   YMR113W_folding => YMR113W_complex  (cytoplasm)

11846. YMR113W complex degradation_cytoplasm (YMR113W_complex_degradation_cytoplasm)
   YMR113W_complex => YMR113W_subunit  (cytoplasm)

11847. degradation of YMR113W Peptide (YMR113W_subunit_degradation)
   555 H2O + 555 ATP + YMR113W_subunit => 555 H+ + 555 phosphate + 27 L-glutamate + 9 L-methionine + 19 L-alanine + 17 L-glutamine + 555 ADP + 19 L-aspartate + 29 L-glycine + 19 L-arginine + 28 L-asparagine + 25 L-serine + 11 L-cysteine + 13 L-histidine + 31 L-isoleucine + 17 L-proline + 27 L-threonine + 4 L-tryptophan + 13 L-tyrosine + 53 L-leucine + 23 L-lysine + 12 L-phenylalanine + 31 L-valine  (cytoplasm)
   Genes: Proteasome

11848. YMR113W Misfolding degradation (YMR113W_degradation_misfolding_cytoplasm)
   YMR113W_misfolding => YMR113W_subunit  (cytoplasm)

11849. biosynthesis of YMR120C Peptide (YMR120C_translation)
   2426 H2O + 1240 ATP + 1186 GTP + 12 Ala-tRNA(GCA) + 19 Ala-tRNA(GCC) + Ala-tRNA(GCG) + 29 Ala-tRNA(GCU) + 19 Arg-tRNA(AGA) + 6 Arg-tRNA(CGU) + 10 Asn-tRNA(AAC) + 14 Asn-tRNA(AAU) + 10 Asp-tRNA(GAC) + 25 Asp-tRNA(GAU) + 21 Gln-tRNA(CAA) + Gln-tRNA(CAG) + 30 Glu-tRNA(GAA) + 8 Glu-tRNA(GAG) + 3 Gly-tRNA(GGC) + 29 Gly-tRNA(GGU) + 5 His-tRNA(CAC) + 7 His-tRNA(CAU) + 5 Ile-tRNA(AUA) + 13 Ile-tRNA(AUC) + 23 Ile-tRNA(AUU) + 8 Leu-tRNA(CUA) + 3 Leu-tRNA(CUC) + 2 Leu-tRNA(CUG) + 3 Leu-tRNA(CUU) + 16 Leu-tRNA(UUA) + 17 Leu-tRNA(UUG) + 17 Lys-tRNA(AAA) + 22 Lys-tRNA(AAG) + Met1-tRNA(AUG1) + 5 Met2-tRNA(AUG) + 14 Phe-tRNA(UUC) + 7 Phe-tRNA(UUU) + 24 Pro-tRNA(CCA) + 2 Pro-tRNA(CCC) + 4 Pro-tRNA(CCU) + Ser-tRNA(AGC) + 7 Ser-tRNA(UCA) + 11 Ser-tRNA(UCC) + 4 Ser-tRNA(UCG) + 17 Ser-tRNA(UCU) + 6 Thr-tRNA(ACA) + 4 Thr-tRNA(ACC) + 13 Thr-tRNA(ACU) + 6 Trp-tRNA(UGG) + 12 Tyr-tRNA(UAC) + 10 Tyr-tRNA(UAU) + 7 Val-tRNA(GUA) + 11 Val-tRNA(GUC) + 5 Val-tRNA(GUG) + 24 Val-tRNA(GUU) + 3 Arg-tRNA(AGG) + Cys-tRNA(UGC) + 5 Cys-tRNA(UGU) + 3 Gly-tRNA(GGA) + Pro-tRNA(CCG) + 5 Ser-tRNA(AGU) + Thr-tRNA(ACG) => 2426 H+ + 2426 phosphate + 1240 ADP + 1186 GDP + 17 tRNA(AAA) + 10 tRNA(AAC) + 22 tRNA(AAG) + 14 tRNA(AAU) + 6 tRNA(ACA) + 4 tRNA(ACC) + 13 tRNA(ACU) + 19 tRNA(AGA) + tRNA(AGC) + 5 tRNA(AUA) + 13 tRNA(AUC) + 5 tRNA(AUG) + tRNA(AUG1) + 23 tRNA(AUU) + 21 tRNA(CAA) + 5 tRNA(CAC) + tRNA(CAG) + 7 tRNA(CAU) + 24 tRNA(CCA) + 2 tRNA(CCC) + 4 tRNA(CCU) + 6 tRNA(CGU) + 8 tRNA(CUA) + 3 tRNA(CUC) + 2 tRNA(CUG) + 3 tRNA(CUU) + 30 tRNA(GAA) + 10 tRNA(GAC) + 8 tRNA(GAG) + 25 tRNA(GAU) + 12 tRNA(GCA) + 19 tRNA(GCC) + tRNA(GCG) + 29 tRNA(GCU) + 3 tRNA(GGC) + 29 tRNA(GGU) + 7 tRNA(GUA) + 11 tRNA(GUC) + 5 tRNA(GUG) + 24 tRNA(GUU) + 12 tRNA(UAC) + 10 tRNA(UAU) + 7 tRNA(UCA) + 11 tRNA(UCC) + 4 tRNA(UCG) + 17 tRNA(UCU) + 6 tRNA(UGG) + 16 tRNA(UUA) + 14 tRNA(UUC) + 17 tRNA(UUG) + 7 tRNA(UUU) + tRNA(ACG) + 3 tRNA(AGG) + 5 tRNA(AGU) + tRNA(CCG) + 3 tRNA(GGA) + tRNA(UGC) + 5 tRNA(UGU) + YMR120C_peptide  (cytoplasm)
   Genes: Ribosome

11850. YMR120C folding (YMR120C_folding_cytoplasm)
   YMR120C_peptide => YMR120C_folding  (cytoplasm)

11851. YMR120C Misfolding (YMR120C_misfolding_cytoplasm)
   YMR120C_folding => YMR120C_misfolding  (cytoplasm)

11852. YMR120C refolding (YMR120C_refolding_cytoplasm)
   YMR120C_misfolding => YMR120C_folding  (cytoplasm)

11853. YMR120C complex formation from its foldings (YMR120C_complex_formation_cytoplasm)
   2 YMR120C_folding => YMR120C_complex  (cytoplasm)

11854. YMR120C complex degradation_cytoplasm (YMR120C_complex_degradation_cytoplasm)
   YMR120C_complex => 2 YMR120C_subunit  (cytoplasm)

11855. degradation of YMR120C Peptide (YMR120C_subunit_degradation)
   769 H2O + 769 ATP + YMR120C_subunit => 769 H+ + 769 phosphate + 38 L-glutamate + 6 L-methionine + 61 L-alanine + 22 L-glutamine + 769 ADP + 35 L-aspartate + 35 L-glycine + 28 L-arginine + 24 L-asparagine + 45 L-serine + 6 L-cysteine + 12 L-histidine + 41 L-isoleucine + 31 L-proline + 24 L-threonine + 6 L-tryptophan + 22 L-tyrosine + 49 L-leucine + 39 L-lysine + 21 L-phenylalanine + 47 L-valine  (cytoplasm)
   Genes: Proteasome

11856. YMR120C Misfolding degradation (YMR120C_degradation_misfolding_cytoplasm)
   YMR120C_misfolding => YMR120C_subunit  (cytoplasm)

11857. biosynthesis of YMR145C Peptide (YMR145C_translation)
   2571 H2O + 1449 ATP + 1122 GTP + 4 Ala-tRNA(GCA) + 10 Ala-tRNA(GCC) + 5 Ala-tRNA(GCG) + 28 Ala-tRNA(GCU) + 19 Arg-tRNA(AGA) + Arg-tRNA(CGU) + 14 Asn-tRNA(AAC) + 8 Asn-tRNA(AAU) + 18 Asp-tRNA(GAC) + 14 Asp-tRNA(GAU) + 14 Gln-tRNA(CAA) + 5 Gln-tRNA(CAG) + 22 Glu-tRNA(GAA) + 7 Glu-tRNA(GAG) + 6 Gly-tRNA(GGC) + 2 Gly-tRNA(GGG) + 23 Gly-tRNA(GGU) + 3 His-tRNA(CAC) + 4 His-tRNA(CAU) + 5 Ile-tRNA(AUA) + 6 Ile-tRNA(AUC) + 15 Ile-tRNA(AUU) + 7 Leu-tRNA(CUA) + 2 Leu-tRNA(CUC) + 3 Leu-tRNA(CUG) + 8 Leu-tRNA(CUU) + 9 Leu-tRNA(UUA) + 30 Leu-tRNA(UUG) + 33 Lys-tRNA(AAA) + 18 Lys-tRNA(AAG) + Met1-tRNA(AUG1) + 9 Met2-tRNA(AUG) + 12 Phe-tRNA(UUC) + 12 Phe-tRNA(UUU) + 8 Pro-tRNA(CCA) + 3 Pro-tRNA(CCC) + 7 Pro-tRNA(CCU) + 3 Ser-tRNA(AGC) + 9 Ser-tRNA(UCA) + 9 Ser-tRNA(UCC) + 6 Ser-tRNA(UCG) + 14 Ser-tRNA(UCU) + 4 Thr-tRNA(ACA) + 10 Thr-tRNA(ACC) + 15 Thr-tRNA(ACU) + 7 Trp-tRNA(UGG) + 9 Tyr-tRNA(UAC) + 18 Tyr-tRNA(UAU) + 2 Val-tRNA(GUA) + 11 Val-tRNA(GUC) + 7 Val-tRNA(GUG) + 24 Val-tRNA(GUU) + 4 Arg-tRNA(AGG) + 2 Cys-tRNA(UGU) + 2 Gly-tRNA(GGA) + 3 Pro-tRNA(CCG) + 2 Ser-tRNA(AGU) + 3 Thr-tRNA(ACG) + Arg-tRNA(CGA) => 2571 H+ + 2571 phosphate + 1449 ADP + 1122 GDP + 33 tRNA(AAA) + 14 tRNA(AAC) + 18 tRNA(AAG) + 8 tRNA(AAU) + 4 tRNA(ACA) + 10 tRNA(ACC) + 15 tRNA(ACU) + 19 tRNA(AGA) + 3 tRNA(AGC) + 5 tRNA(AUA) + 6 tRNA(AUC) + 9 tRNA(AUG) + tRNA(AUG1) + 15 tRNA(AUU) + 14 tRNA(CAA) + 3 tRNA(CAC) + 5 tRNA(CAG) + 4 tRNA(CAU) + 8 tRNA(CCA) + 3 tRNA(CCC) + 7 tRNA(CCU) + tRNA(CGU) + 7 tRNA(CUA) + 2 tRNA(CUC) + 3 tRNA(CUG) + 8 tRNA(CUU) + 22 tRNA(GAA) + 18 tRNA(GAC) + 7 tRNA(GAG) + 14 tRNA(GAU) + 4 tRNA(GCA) + 10 tRNA(GCC) + 5 tRNA(GCG) + 28 tRNA(GCU) + 6 tRNA(GGC) + 2 tRNA(GGG) + 23 tRNA(GGU) + 2 tRNA(GUA) + 11 tRNA(GUC) + 7 tRNA(GUG) + 24 tRNA(GUU) + 9 tRNA(UAC) + 18 tRNA(UAU) + 9 tRNA(UCA) + 9 tRNA(UCC) + 6 tRNA(UCG) + 14 tRNA(UCU) + 7 tRNA(UGG) + 9 tRNA(UUA) + 12 tRNA(UUC) + 30 tRNA(UUG) + 12 tRNA(UUU) + 3 tRNA(ACG) + 4 tRNA(AGG) + 2 tRNA(AGU) + 3 tRNA(CCG) + 2 tRNA(GGA) + 2 tRNA(UGU) + tRNA(CGA) + YMR145C_peptide  (cytoplasm)
   Genes: Ribosome

11858. biosynthesis of YMR165C Peptide (YMR165C_translation)
   3749 H2O + 2023 ATP + 1726 GTP + 9 Ala-tRNA(GCA) + 10 Ala-tRNA(GCC) + 4 Ala-tRNA(GCG) + 11 Ala-tRNA(GCU) + 20 Arg-tRNA(AGA) + Arg-tRNA(CGU) + 15 Asn-tRNA(AAC) + 40 Asn-tRNA(AAU) + 30 Asp-tRNA(GAC) + 47 Asp-tRNA(GAU) + 13 Gln-tRNA(CAA) + 9 Gln-tRNA(CAG) + 41 Glu-tRNA(GAA) + 22 Glu-tRNA(GAG) + 15 Gly-tRNA(GGC) + 8 Gly-tRNA(GGG) + 17 Gly-tRNA(GGU) + 4 His-tRNA(CAC) + 10 His-tRNA(CAU) + 13 Ile-tRNA(AUA) + 16 Ile-tRNA(AUC) + 16 Ile-tRNA(AUU) + 17 Leu-tRNA(CUA) + 3 Leu-tRNA(CUC) + 6 Leu-tRNA(CUG) + 10 Leu-tRNA(CUU) + 22 Leu-tRNA(UUA) + 11 Leu-tRNA(UUG) + 39 Lys-tRNA(AAA) + 21 Lys-tRNA(AAG) + Met1-tRNA(AUG1) + 15 Met2-tRNA(AUG) + 12 Phe-tRNA(UUC) + 18 Phe-tRNA(UUU) + 17 Pro-tRNA(CCA) + 8 Pro-tRNA(CCC) + 13 Pro-tRNA(CCU) + 17 Ser-tRNA(AGC) + 30 Ser-tRNA(UCA) + 15 Ser-tRNA(UCC) + 7 Ser-tRNA(UCG) + 22 Ser-tRNA(UCU) + 22 Thr-tRNA(ACA) + 5 Thr-tRNA(ACC) + 22 Thr-tRNA(ACU) + 5 Trp-tRNA(UGG) + 7 Tyr-tRNA(UAC) + 9 Tyr-tRNA(UAU) + 11 Val-tRNA(GUA) + 11 Val-tRNA(GUC) + 13 Val-tRNA(GUG) + 15 Val-tRNA(GUU) + 11 Arg-tRNA(AGG) + 2 Arg-tRNA(CGC) + Arg-tRNA(CGG) + Cys-tRNA(UGC) + 2 Cys-tRNA(UGU) + 13 Gly-tRNA(GGA) + 3 Pro-tRNA(CCG) + 20 Ser-tRNA(AGU) + 11 Thr-tRNA(ACG) + 3 Arg-tRNA(CGA) => 3749 H+ + 3749 phosphate + 2023 ADP + 1726 GDP + 39 tRNA(AAA) + 15 tRNA(AAC) + 21 tRNA(AAG) + 40 tRNA(AAU) + 22 tRNA(ACA) + 5 tRNA(ACC) + 22 tRNA(ACU) + 20 tRNA(AGA) + 17 tRNA(AGC) + 13 tRNA(AUA) + 16 tRNA(AUC) + 15 tRNA(AUG) + tRNA(AUG1) + 16 tRNA(AUU) + 13 tRNA(CAA) + 4 tRNA(CAC) + 9 tRNA(CAG) + 10 tRNA(CAU) + 17 tRNA(CCA) + 8 tRNA(CCC) + 13 tRNA(CCU) + tRNA(CGU) + 17 tRNA(CUA) + 3 tRNA(CUC) + 6 tRNA(CUG) + 10 tRNA(CUU) + 41 tRNA(GAA) + 30 tRNA(GAC) + 22 tRNA(GAG) + 47 tRNA(GAU) + 9 tRNA(GCA) + 10 tRNA(GCC) + 4 tRNA(GCG) + 11 tRNA(GCU) + 15 tRNA(GGC) + 8 tRNA(GGG) + 17 tRNA(GGU) + 11 tRNA(GUA) + 11 tRNA(GUC) + 13 tRNA(GUG) + 15 tRNA(GUU) + 7 tRNA(UAC) + 9 tRNA(UAU) + 30 tRNA(UCA) + 15 tRNA(UCC) + 7 tRNA(UCG) + 22 tRNA(UCU) + 5 tRNA(UGG) + 22 tRNA(UUA) + 12 tRNA(UUC) + 11 tRNA(UUG) + 18 tRNA(UUU) + 11 tRNA(ACG) + 11 tRNA(AGG) + 20 tRNA(AGU) + 3 tRNA(CCG) + 2 tRNA(CGC) + tRNA(CGG) + 13 tRNA(GGA) + tRNA(UGC) + 2 tRNA(UGU) + 3 tRNA(CGA) + YMR165C_peptide  (cytoplasm)
   Genes: Ribosome

11859. biosynthesis of YMR169C Peptide (YMR169C_translation)
   2495 H2O + 1481 ATP + 1014 GTP + 10 Ala-tRNA(GCA) + 6 Ala-tRNA(GCC) + 5 Ala-tRNA(GCG) + 22 Ala-tRNA(GCU) + 4 Arg-tRNA(AGA) + 3 Arg-tRNA(CGU) + 10 Asn-tRNA(AAC) + 12 Asn-tRNA(AAU) + 12 Asp-tRNA(GAC) + 20 Asp-tRNA(GAU) + 13 Gln-tRNA(CAA) + 4 Gln-tRNA(CAG) + 21 Glu-tRNA(GAA) + 9 Glu-tRNA(GAG) + 10 Gly-tRNA(GGC) + 4 Gly-tRNA(GGG) + 17 Gly-tRNA(GGU) + 2 His-tRNA(CAC) + 2 His-tRNA(CAU) + 8 Ile-tRNA(AUA) + 16 Ile-tRNA(AUC) + 11 Ile-tRNA(AUU) + 6 Leu-tRNA(CUA) + Leu-tRNA(CUC) + 3 Leu-tRNA(CUG) + 9 Leu-tRNA(CUU) + 10 Leu-tRNA(UUA) + 8 Leu-tRNA(UUG) + 24 Lys-tRNA(AAA) + 22 Lys-tRNA(AAG) + Met1-tRNA(AUG1) + 7 Met2-tRNA(AUG) + 8 Phe-tRNA(UUC) + 21 Phe-tRNA(UUU) + 9 Pro-tRNA(CCA) + Pro-tRNA(CCC) + 10 Pro-tRNA(CCU) + Ser-tRNA(AGC) + 9 Ser-tRNA(UCA) + 4 Ser-tRNA(UCC) + 4 Ser-tRNA(UCG) + 10 Ser-tRNA(UCU) + 8 Thr-tRNA(ACA) + 10 Thr-tRNA(ACC) + 13 Thr-tRNA(ACU) + 5 Trp-tRNA(UGG) + 5 Tyr-tRNA(UAC) + 11 Tyr-tRNA(UAU) + 5 Val-tRNA(GUA) + 6 Val-tRNA(GUC) + 5 Val-tRNA(GUG) + 21 Val-tRNA(GUU) + Arg-tRNA(AGG) + 2 Arg-tRNA(CGC) + 4 Cys-tRNA(UGC) + 2 Cys-tRNA(UGU) + 8 Gly-tRNA(GGA) + 4 Pro-tRNA(CCG) + 5 Ser-tRNA(AGU) + 2 Thr-tRNA(ACG) => 2495 H+ + 2495 phosphate + 1481 ADP + 1014 GDP + 24 tRNA(AAA) + 10 tRNA(AAC) + 22 tRNA(AAG) + 12 tRNA(AAU) + 8 tRNA(ACA) + 10 tRNA(ACC) + 13 tRNA(ACU) + 4 tRNA(AGA) + tRNA(AGC) + 8 tRNA(AUA) + 16 tRNA(AUC) + 7 tRNA(AUG) + tRNA(AUG1) + 11 tRNA(AUU) + 13 tRNA(CAA) + 2 tRNA(CAC) + 4 tRNA(CAG) + 2 tRNA(CAU) + 9 tRNA(CCA) + tRNA(CCC) + 10 tRNA(CCU) + 3 tRNA(CGU) + 6 tRNA(CUA) + tRNA(CUC) + 3 tRNA(CUG) + 9 tRNA(CUU) + 21 tRNA(GAA) + 12 tRNA(GAC) + 9 tRNA(GAG) + 20 tRNA(GAU) + 10 tRNA(GCA) + 6 tRNA(GCC) + 5 tRNA(GCG) + 22 tRNA(GCU) + 10 tRNA(GGC) + 4 tRNA(GGG) + 17 tRNA(GGU) + 5 tRNA(GUA) + 6 tRNA(GUC) + 5 tRNA(GUG) + 21 tRNA(GUU) + 5 tRNA(UAC) + 11 tRNA(UAU) + 9 tRNA(UCA) + 4 tRNA(UCC) + 4 tRNA(UCG) + 10 tRNA(UCU) + 5 tRNA(UGG) + 10 tRNA(UUA) + 8 tRNA(UUC) + 8 tRNA(UUG) + 21 tRNA(UUU) + 2 tRNA(ACG) + tRNA(AGG) + 5 tRNA(AGU) + 4 tRNA(CCG) + 2 tRNA(CGC) + 8 tRNA(GGA) + 4 tRNA(UGC) + 2 tRNA(UGU) + YMR169C_peptide  (cytoplasm)
   Genes: Ribosome

11860. YMR169C folding (YMR169C_folding_cytoplasm)
   YMR169C_peptide => YMR169C_folding  (cytoplasm)

11861. YMR169C Misfolding (YMR169C_misfolding_cytoplasm)
   YMR169C_folding => YMR169C_misfolding  (cytoplasm)

11862. YMR169C refolding (YMR169C_refolding_cytoplasm)
   YMR169C_misfolding => YMR169C_folding  (cytoplasm)

11863. YMR169C complex formation from its foldings (YMR169C_complex_formation_cytoplasm)
   YMR169C_folding => YMR169C_complex  (cytoplasm)

11864. YMR169C complex degradation_cytoplasm (YMR169C_complex_degradation_cytoplasm)
   YMR169C_complex => YMR169C_subunit  (cytoplasm)

11865. degradation of YMR169C Peptide (YMR169C_subunit_degradation)
   657 H2O + 657 ATP + YMR169C_subunit => 657 H+ + 657 phosphate + 30 L-glutamate + 8 L-methionine + 43 L-alanine + 17 L-glutamine + 657 ADP + 32 L-aspartate + 39 L-glycine + 10 L-arginine + 22 L-asparagine + 33 L-serine + 6 L-cysteine + 4 L-histidine + 35 L-isoleucine + 24 L-proline + 33 L-threonine + 5 L-tryptophan + 16 L-tyrosine + 37 L-leucine + 46 L-lysine + 29 L-phenylalanine + 37 L-valine  (cytoplasm)
   Genes: Proteasome

11866. YMR169C Misfolding degradation (YMR169C_degradation_misfolding_cytoplasm)
   YMR169C_misfolding => YMR169C_subunit  (cytoplasm)

11867. biosynthesis of YMR170C Peptide (YMR170C_translation)
   2059 H2O + 1045 ATP + 1014 GTP + 15 Ala-tRNA(GCA) + 7 Ala-tRNA(GCC) + 2 Ala-tRNA(GCG) + 22 Ala-tRNA(GCU) + 3 Arg-tRNA(AGA) + 2 Arg-tRNA(CGU) + 12 Asn-tRNA(AAC) + 10 Asn-tRNA(AAU) + 12 Asp-tRNA(GAC) + 22 Asp-tRNA(GAU) + 14 Gln-tRNA(CAA) + 5 Gln-tRNA(CAG) + 14 Glu-tRNA(GAA) + 11 Glu-tRNA(GAG) + 8 Gly-tRNA(GGC) + 5 Gly-tRNA(GGG) + 17 Gly-tRNA(GGU) + 3 His-tRNA(CAC) + His-tRNA(CAU) + 8 Ile-tRNA(AUA) + 16 Ile-tRNA(AUC) + 9 Ile-tRNA(AUU) + 7 Leu-tRNA(CUA) + 3 Leu-tRNA(CUC) + 4 Leu-tRNA(CUG) + 9 Leu-tRNA(CUU) + 9 Leu-tRNA(UUA) + 9 Leu-tRNA(UUG) + 25 Lys-tRNA(AAA) + 18 Lys-tRNA(AAG) + Met1-tRNA(AUG1) + 5 Met2-tRNA(AUG) + 7 Phe-tRNA(UUC) + 22 Phe-tRNA(UUU) + 8 Pro-tRNA(CCA) + Pro-tRNA(CCC) + 10 Pro-tRNA(CCU) + 2 Ser-tRNA(AGC) + 9 Ser-tRNA(UCA) + 3 Ser-tRNA(UCC) + 4 Ser-tRNA(UCG) + 12 Ser-tRNA(UCU) + 9 Thr-tRNA(ACA) + 11 Thr-tRNA(ACC) + 11 Thr-tRNA(ACU) + 6 Trp-tRNA(UGG) + 6 Tyr-tRNA(UAC) + 11 Tyr-tRNA(UAU) + 3 Val-tRNA(GUA) + 5 Val-tRNA(GUC) + 4 Val-tRNA(GUG) + 23 Val-tRNA(GUU) + 2 Arg-tRNA(AGG) + 2 Arg-tRNA(CGC) + 3 Cys-tRNA(UGC) + 3 Cys-tRNA(UGU) + 9 Gly-tRNA(GGA) + 5 Pro-tRNA(CCG) + 5 Ser-tRNA(AGU) + 2 Thr-tRNA(ACG) => 2059 H+ + 2059 phosphate + 1045 ADP + 1014 GDP + 25 tRNA(AAA) + 12 tRNA(AAC) + 18 tRNA(AAG) + 10 tRNA(AAU) + 9 tRNA(ACA) + 11 tRNA(ACC) + 11 tRNA(ACU) + 3 tRNA(AGA) + 2 tRNA(AGC) + 8 tRNA(AUA) + 16 tRNA(AUC) + 5 tRNA(AUG) + tRNA(AUG1) + 9 tRNA(AUU) + 14 tRNA(CAA) + 3 tRNA(CAC) + 5 tRNA(CAG) + tRNA(CAU) + 8 tRNA(CCA) + tRNA(CCC) + 10 tRNA(CCU) + 2 tRNA(CGU) + 7 tRNA(CUA) + 3 tRNA(CUC) + 4 tRNA(CUG) + 9 tRNA(CUU) + 14 tRNA(GAA) + 12 tRNA(GAC) + 11 tRNA(GAG) + 22 tRNA(GAU) + 15 tRNA(GCA) + 7 tRNA(GCC) + 2 tRNA(GCG) + 22 tRNA(GCU) + 8 tRNA(GGC) + 5 tRNA(GGG) + 17 tRNA(GGU) + 3 tRNA(GUA) + 5 tRNA(GUC) + 4 tRNA(GUG) + 23 tRNA(GUU) + 6 tRNA(UAC) + 11 tRNA(UAU) + 9 tRNA(UCA) + 3 tRNA(UCC) + 4 tRNA(UCG) + 12 tRNA(UCU) + 6 tRNA(UGG) + 9 tRNA(UUA) + 7 tRNA(UUC) + 9 tRNA(UUG) + 22 tRNA(UUU) + 2 tRNA(ACG) + 2 tRNA(AGG) + 5 tRNA(AGU) + 5 tRNA(CCG) + 2 tRNA(CGC) + 9 tRNA(GGA) + 3 tRNA(UGC) + 3 tRNA(UGU) + YMR170C_peptide  (cytoplasm)
   Genes: Ribosome

11868. YMR170C folding (YMR170C_folding_cytoplasm)
   YMR170C_peptide => YMR170C_folding  (cytoplasm)

11869. YMR170C Misfolding (YMR170C_misfolding_cytoplasm)
   YMR170C_folding => YMR170C_misfolding  (cytoplasm)

11870. YMR170C refolding (YMR170C_refolding_cytoplasm)
   YMR170C_misfolding => YMR170C_folding  (cytoplasm)

11871. YMR170C complex formation from its foldings (YMR170C_complex_formation_cytoplasm)
   YMR170C_folding => YMR170C_complex  (cytoplasm)

11872. YMR170C complex degradation_cytoplasm (YMR170C_complex_degradation_cytoplasm)
   YMR170C_complex => YMR170C_subunit  (cytoplasm)

11873. degradation of YMR170C Peptide (YMR170C_subunit_degradation)
   657 H2O + 657 ATP + YMR170C_subunit => 657 H+ + 657 phosphate + 25 L-glutamate + 6 L-methionine + 46 L-alanine + 19 L-glutamine + 657 ADP + 34 L-aspartate + 39 L-glycine + 9 L-arginine + 22 L-asparagine + 35 L-serine + 6 L-cysteine + 4 L-histidine + 33 L-isoleucine + 24 L-proline + 33 L-threonine + 6 L-tryptophan + 17 L-tyrosine + 41 L-leucine + 43 L-lysine + 29 L-phenylalanine + 35 L-valine  (cytoplasm)
   Genes: Proteasome

11874. YMR170C Misfolding degradation (YMR170C_degradation_misfolding_cytoplasm)
   YMR170C_misfolding => YMR170C_subunit  (cytoplasm)

11875. biosynthesis of YMR189W Peptide (YMR189W_translation)
   4339 H2O + 2269 ATP + 2070 GTP + 7 Ala-tRNA(GCA) + 21 Ala-tRNA(GCC) + 9 Ala-tRNA(GCG) + 37 Ala-tRNA(GCU) + 22 Arg-tRNA(AGA) + 6 Arg-tRNA(CGU) + 16 Asn-tRNA(AAC) + 37 Asn-tRNA(AAU) + 17 Asp-tRNA(GAC) + 37 Asp-tRNA(GAU) + 24 Gln-tRNA(CAA) + 11 Gln-tRNA(CAG) + 49 Glu-tRNA(GAA) + 6 Glu-tRNA(GAG) + 6 Gly-tRNA(GGC) + Gly-tRNA(GGG) + 44 Gly-tRNA(GGU) + 11 His-tRNA(CAC) + 23 His-tRNA(CAU) + 18 Ile-tRNA(AUA) + 20 Ile-tRNA(AUC) + 30 Ile-tRNA(AUU) + 18 Leu-tRNA(CUA) + 6 Leu-tRNA(CUC) + 7 Leu-tRNA(CUG) + 11 Leu-tRNA(CUU) + 38 Leu-tRNA(UUA) + 36 Leu-tRNA(UUG) + 40 Lys-tRNA(AAA) + 23 Lys-tRNA(AAG) + Met1-tRNA(AUG1) + 26 Met2-tRNA(AUG) + 15 Phe-tRNA(UUC) + 20 Phe-tRNA(UUU) + 19 Pro-tRNA(CCA) + 11 Pro-tRNA(CCC) + 21 Pro-tRNA(CCU) + 11 Ser-tRNA(AGC) + 16 Ser-tRNA(UCA) + 16 Ser-tRNA(UCC) + 8 Ser-tRNA(UCG) + 28 Ser-tRNA(UCU) + 22 Thr-tRNA(ACA) + 7 Thr-tRNA(ACC) + 25 Thr-tRNA(ACU) + 5 Trp-tRNA(UGG) + 13 Tyr-tRNA(UAC) + 21 Tyr-tRNA(UAU) + 8 Val-tRNA(GUA) + 13 Val-tRNA(GUC) + 9 Val-tRNA(GUG) + 26 Val-tRNA(GUU) + 11 Arg-tRNA(AGG) + Arg-tRNA(CGC) + Arg-tRNA(CGG) + 6 Cys-tRNA(UGC) + 11 Cys-tRNA(UGU) + 11 Gly-tRNA(GGA) + 6 Pro-tRNA(CCG) + 7 Ser-tRNA(AGU) + 7 Thr-tRNA(ACG) + Arg-tRNA(CGA) => 4339 H+ + 4339 phosphate + 2269 ADP + 2070 GDP + 40 tRNA(AAA) + 16 tRNA(AAC) + 23 tRNA(AAG) + 37 tRNA(AAU) + 22 tRNA(ACA) + 7 tRNA(ACC) + 25 tRNA(ACU) + 22 tRNA(AGA) + 11 tRNA(AGC) + 18 tRNA(AUA) + 20 tRNA(AUC) + 26 tRNA(AUG) + tRNA(AUG1) + 30 tRNA(AUU) + 24 tRNA(CAA) + 11 tRNA(CAC) + 11 tRNA(CAG) + 23 tRNA(CAU) + 19 tRNA(CCA) + 11 tRNA(CCC) + 21 tRNA(CCU) + 6 tRNA(CGU) + 18 tRNA(CUA) + 6 tRNA(CUC) + 7 tRNA(CUG) + 11 tRNA(CUU) + 49 tRNA(GAA) + 17 tRNA(GAC) + 6 tRNA(GAG) + 37 tRNA(GAU) + 7 tRNA(GCA) + 21 tRNA(GCC) + 9 tRNA(GCG) + 37 tRNA(GCU) + 6 tRNA(GGC) + tRNA(GGG) + 44 tRNA(GGU) + 8 tRNA(GUA) + 13 tRNA(GUC) + 9 tRNA(GUG) + 26 tRNA(GUU) + 13 tRNA(UAC) + 21 tRNA(UAU) + 16 tRNA(UCA) + 16 tRNA(UCC) + 8 tRNA(UCG) + 28 tRNA(UCU) + 5 tRNA(UGG) + 38 tRNA(UUA) + 15 tRNA(UUC) + 36 tRNA(UUG) + 20 tRNA(UUU) + 7 tRNA(ACG) + 11 tRNA(AGG) + 7 tRNA(AGU) + 6 tRNA(CCG) + tRNA(CGC) + tRNA(CGG) + 11 tRNA(GGA) + 6 tRNA(UGC) + 11 tRNA(UGU) + tRNA(CGA) + YMR189W_peptide  (cytoplasm)
   Genes: Ribosome

11876. biosynthesis of YMR202W Peptide (YMR202W_translation)
   922 H2O + 476 ATP + 446 GTP + 5 Ala-tRNA(GCA) + 6 Ala-tRNA(GCC) + Ala-tRNA(GCG) + 5 Ala-tRNA(GCU) + 2 Arg-tRNA(AGA) + 8 Asn-tRNA(AAC) + 2 Asn-tRNA(AAU) + 7 Asp-tRNA(GAC) + 3 Asp-tRNA(GAU) + 5 Gln-tRNA(CAA) + Gln-tRNA(CAG) + 10 Glu-tRNA(GAA) + Glu-tRNA(GAG) + 3 Gly-tRNA(GGC) + 3 Gly-tRNA(GGG) + 11 Gly-tRNA(GGU) + 5 His-tRNA(CAC) + 3 His-tRNA(CAU) + Ile-tRNA(AUA) + 5 Ile-tRNA(AUC) + 5 Ile-tRNA(AUU) + 3 Leu-tRNA(CUA) + Leu-tRNA(CUC) + 2 Leu-tRNA(CUG) + 4 Leu-tRNA(CUU) + 5 Leu-tRNA(UUA) + 12 Leu-tRNA(UUG) + 4 Lys-tRNA(AAA) + 6 Lys-tRNA(AAG) + Met1-tRNA(AUG1) + 8 Met2-tRNA(AUG) + 8 Phe-tRNA(UUC) + 5 Phe-tRNA(UUU) + 7 Pro-tRNA(CCA) + Pro-tRNA(CCU) + 2 Ser-tRNA(AGC) + 5 Ser-tRNA(UCC) + Ser-tRNA(UCG) + Ser-tRNA(UCU) + Thr-tRNA(ACA) + 4 Thr-tRNA(ACC) + 12 Thr-tRNA(ACU) + 3 Trp-tRNA(UGG) + 11 Tyr-tRNA(UAC) + 3 Tyr-tRNA(UAU) + 3 Val-tRNA(GUA) + 4 Val-tRNA(GUC) + Val-tRNA(GUG) + 4 Val-tRNA(GUU) + 2 Arg-tRNA(AGG) + 2 Cys-tRNA(UGU) + 2 Gly-tRNA(GGA) + Ser-tRNA(AGU) + Thr-tRNA(ACG) => 922 H+ + 922 phosphate + 476 ADP + 446 GDP + 4 tRNA(AAA) + 8 tRNA(AAC) + 6 tRNA(AAG) + 2 tRNA(AAU) + tRNA(ACA) + 4 tRNA(ACC) + 12 tRNA(ACU) + 2 tRNA(AGA) + 2 tRNA(AGC) + tRNA(AUA) + 5 tRNA(AUC) + 8 tRNA(AUG) + tRNA(AUG1) + 5 tRNA(AUU) + 5 tRNA(CAA) + 5 tRNA(CAC) + tRNA(CAG) + 3 tRNA(CAU) + 7 tRNA(CCA) + tRNA(CCU) + 3 tRNA(CUA) + tRNA(CUC) + 2 tRNA(CUG) + 4 tRNA(CUU) + 10 tRNA(GAA) + 7 tRNA(GAC) + tRNA(GAG) + 3 tRNA(GAU) + 5 tRNA(GCA) + 6 tRNA(GCC) + tRNA(GCG) + 5 tRNA(GCU) + 3 tRNA(GGC) + 3 tRNA(GGG) + 11 tRNA(GGU) + 3 tRNA(GUA) + 4 tRNA(GUC) + tRNA(GUG) + 4 tRNA(GUU) + 11 tRNA(UAC) + 3 tRNA(UAU) + 5 tRNA(UCC) + tRNA(UCG) + tRNA(UCU) + 3 tRNA(UGG) + 5 tRNA(UUA) + 8 tRNA(UUC) + 12 tRNA(UUG) + 5 tRNA(UUU) + tRNA(ACG) + 2 tRNA(AGG) + tRNA(AGU) + 2 tRNA(GGA) + 2 tRNA(UGU) + YMR202W_peptide  (cytoplasm)
   Genes: Ribosome

11877. YMR202W folding (YMR202W_folding_cytoplasm)
   YMR202W_peptide => YMR202W_folding  (cytoplasm)

11878. YMR202W Misfolding (YMR202W_misfolding_cytoplasm)
   YMR202W_folding => YMR202W_misfolding  (cytoplasm)

11879. YMR202W refolding (YMR202W_refolding_cytoplasm)
   YMR202W_misfolding => YMR202W_folding  (cytoplasm)

11880. YMR202W complex formation from its foldings (YMR202W_complex_formation_cytoplasm)
   YMR202W_folding => YMR202W_complex  (cytoplasm)

11881. YMR202W complex degradation_cytoplasm (YMR202W_complex_degradation_cytoplasm)
   YMR202W_complex => YMR202W_subunit  (cytoplasm)

11882. degradation of YMR202W Peptide (YMR202W_subunit_degradation)
   288 H2O + 288 ATP + YMR202W_subunit => 288 H+ + 288 phosphate + 11 L-glutamate + 9 L-methionine + 17 L-alanine + 6 L-glutamine + 288 ADP + 10 L-aspartate + 19 L-glycine + 4 L-arginine + 10 L-asparagine + 10 L-serine + 2 L-cysteine + 8 L-histidine + 11 L-isoleucine + 8 L-proline + 18 L-threonine + 3 L-tryptophan + 14 L-tyrosine + 27 L-leucine + 10 L-lysine + 13 L-phenylalanine + 12 L-valine  (cytoplasm)
   Genes: Proteasome

11883. YMR202W Misfolding degradation (YMR202W_degradation_misfolding_cytoplasm)
   YMR202W_misfolding => YMR202W_subunit  (cytoplasm)